One subsystem of AGORA2 Fusobacterium nucleatum subsp animalis D11, a genome-scale metabolic model of Fusobacterium nucleatum subsp animalis D11, version 2.01: 29 reactions and 18 genes.

reaction | equation | compartment | EC | gene rule | PMID
4-amino-4-deoxychorismate synthase | chorismate + L-glutamine => 4-amino-4-deoxychorismate + L-glutamate | cytosol | 2.6.1.85 | 556264.3.1909_21.peg or 556264.3.1910_22.peg | -
4-aminobenzoate synthase | 4-amino-4-deoxychorismate => 4-Aminobenzoate + H+ + Pyruvate | cytosol | 4.1.3.38 | 556264.3.1911.peg | -
dihydropteroate synthase | 2-Amino-4-hydroxy-6-hydroxymethyl-7,8-dihydropteridine + 4-Aminobenzoate => Dihydropteroate + H2O | cytosol | 2.5.1.15 | 556264.3.peg.1259 | -
dihydrofolate synthase | ATP + Dihydropteroate + L-glutamate => ADP + 7,8-Dihydrofolate + H+ + phosphate | cytosol | 6.3.2.12 | 556264.3.779_11_19.peg | -
dihydrofolate reductase | 7,8-Dihydrofolate + NADP+ <=> Folate + NADPH | cytosol | 1.5.1.3 | 556264.3.peg.1832 | -
Dihydrofolate Reductase | 7,8-Dihydrofolate + H+ + NADPH <=> NADP+ + 5,6,7,8-Tetrahydrofolate | cytosol | 1.5.1.3 | 556264.3.1832_12.peg | -
Folylpolyglutamate Synthetase | ATP + 4 L-glutamate + 5,6,7,8-Tetrahydrofolate => pentaglutamyl folate (THF) + ADP + 3 H2O + H+ + phosphate | cytosol | 6.3.2.17 | 556264.3.peg.779 | -
TetrahydrofolateL-glutamate gamma-ligase (ADP-forming) | ATP + L-glutamate + 5,6,7,8-Tetrahydrofolate => ADP + H+ + phosphate + Tetrahydrofolyl-[Glu](2) | cytosol | 6.3.2.17 | 556264.3.779_11_19.peg | -
Formate-Tetrahydrofolate Ligase | ATP + Formate + 5,6,7,8-Tetrahydrofolate => 10-Formyltetrahydrofolate + ADP + phosphate | cytosol | 6.3.2.17 | 556264.3.peg.2278 | -
Folylpolyglutamate Synthetase (10Fthf) | 10-Formyltetrahydrofolate + ATP + 4 L-glutamate => 10-formyltetrahydrofolate-[Glu](5) + ADP + 3 H2O + H+ + phosphate | cytosol | 6.3.2.17 | 556264.3.peg.779 | -
Methenyltetrahydrofolate Cyclohydrolase | H2O + 5,10-Methenyltetrahydrofolate <=> 10-Formyltetrahydrofolate + H+ | cytosol | 3.5.4.9 | 556264.3.peg.1101 or 556264.3.peg.2278 | -
Glutamate formiminotransferase (EC 2.1.2.5) @ Glutamate formyltransferase | 5-Formiminotetrahydrofolate + L-glutamate <=> N-Formimidoyl-L-glutamate + H+ + 5,6,7,8-Tetrahydrofolate | cytosol | 2.1.2.5 | 556264.3.peg.1402 | -
dihydropteroate synthase | 4-Aminobenzoate + 6-hydroxymethyl-dihydropterin pyrophosphate => Dihydropteroate + Diphosphate | cytosol | 2.5.1.15 | 556264.3.peg.1259 | -
dihydropteroate synthase | 2-Amino-4-hydroxy-6-hydroxymethyl-7,8-dihydropteridine diphosphate + 4-Aminobenzoate => Dihydropteroate + Diphosphate | cytosol | 2.5.1.15 | 556264.3.1259.peg | -
Meso-diaminopimelate D-dehydrogenase | meso-2,6-Diaminoheptanedioate + H2O + NADP+ <=> H+ + L-2-Amino-6-oxopimelate + NADPH + Ammonium | cytosol | 1.4.1.16 | - | -
Dihydroneopterin triphosphate pyrophosphatase | 7,8-dihydroneopterin 3-triphosphate(4-) + H2O => Dihydroneopterin monophosphate + H+ + Diphosphate | cytosol | 3.6.1.- | - | -
Dihydroneopterin monophosphate dephosphorylase | Dihydroneopterin monophosphate + H2O => Dihydroneopterin + phosphate | cytosol | 3.6.1.- | - | -
dihydroneopterin aldolase | Dihydroneopterin => 2-Amino-4-hydroxy-6-hydroxymethyl-7,8-dihydropteridine + glycolaldehyde | cytosol | 4.1.2.25 | 556264.3.1258_7.peg | -
2-amino-4-hydroxy-6-hydroxymethyldihydropteridine diphosphokinase | 2-Amino-4-hydroxy-6-hydroxymethyl-7,8-dihydropteridine + ATP => 2-Amino-4-hydroxy-6-hydroxymethyl-7,8-dihydropteridine diphosphate + AMP + H+ | cytosol | 2.7.6.3 | 556264.3.1258_7.peg | -
dihydroneopterin aldolase | Dihydroneopterin => 6-hydroxymethyl dihydropterin + glycolaldehyde | cytosol | 4.1.2.25 | 556264.3.peg.1258 | -
6-hydroxymethyl-dihydropterin pyrophosphokinase | 6-hydroxymethyl dihydropterin + ATP => 6-hydroxymethyl-dihydropterin pyrophosphate + AMP + H+ | cytosol | 2.7.6.3 | 556264.3.peg.1258 | -
Formiminotetrahydrofolate Cyclodeaminase (Ec 4.3.1.4) | 5-Formiminotetrahydrofolate + 2 H+ <=> 5,10-Methenyltetrahydrofolate + Ammonium | cytosol | 3.2.1.18 | 556264.3.peg.1405 | -
Methylenetetrahydrofolate Dehydrogenase (NADP) | 5,10-Methylenetetrahydrofolate + NADP+ <=> 5,10-Methenyltetrahydrofolate + NADPH | cytosol | 1.5.1.5 | 556264.3.peg.1101 | -
5-Formethyltetrahydrofolate Cyclo-Ligase | 5-formyltetrahydrofolate(2-) + ATP => ADP + 5,10-Methenyltetrahydrofolate + phosphate | cytosol | 6.3.3.2 | 556264.3.peg.911 | -
methylenetetrahydrofolate reductase NADPH2 | 5-Methyltetrahydrofolate + NADP+ <=> 2 H+ + 5,10-Methylenetetrahydrofolate + NADPH | cytosol | 1.5.1.20 | 556264.3.peg.613 | -
GTP 7, 8-8, 9-Dihydrolase | GTP + H2O => Formamidopyrimidine nucleoside triphosphate | cytosol | 3.5.4.16 | 556264.3.peg.1257 | -
Formamidopyrimidine Nucleoside Triphosphate 7, 8-8, 9-Dihydrolase | Formamidopyrimidine nucleoside triphosphate + H2O => 2,5-Diaminopyrimidine nucleoside triphosphate + Formate + H+ | cytosol | 3.5.4.16 | 556264.3.peg.1257 | -
GTP 7, 8-8, 9-Dihydrolase | 2,5-Diaminopyrimidine nucleoside triphosphate => 2,5-Diamino-6-(5-triphosphoryl-3,4-trihydroxy-2-oxopentyl)- amino-4-oxopyrimidine | cytosol | 3.5.4.16 | 556264.3.peg.1257 | -
2-Amino-4-Hydroxy-6- (Erythro-1, 2, 3-Trihydroxypropyl) Dihydropteridine Triphosphate 7, 8-8, 9-Dihydrolase | 7,8-dihydroneopterin 3-triphosphate(4-) + H2O => 2,5-Diamino-6-(5-triphosphoryl-3,4-trihydroxy-2-oxopentyl)- amino-4-oxopyrimidine | cytosol | 3.5.4.16 | 556264.3.peg.1257 | -

Subsystem: Folate metabolism